Pathway: Biosynthesis of nucleotide sugars - Amycolatopsis sp. YIM 10
KEGG pathway amyy01250
Organism: Amycolatopsis sp. YIM 10 (Prokaryotes > Bacteria > Actinomycetota > Amycolatopsis)
Projected from a reference pathway through KEGG orthologs, so not all of it need apply to this organism.
Class: Pathway map

[UDP-MurNAc biosynthesis, Fru-6P => UDP-MurNAc (module M00995, complete in this genome)]
1. D-Fructose 6-phosphate => D-Glucosamine 6-phosphate. L-Glutamine + D-Fructose 6-phosphate <=> L-Glutamate + D-Glucosamine 6-phosphate (R00768, EC 2.6.1.16). Catalysed by glutamine---fructose-6-phosphate transaminase (isomerizing): glmS1 (YIM_03225), glmS3 (YIM_26110), glmS4 (YIM_43940).
2. D-Glucosamine 6-phosphate => alpha-D-Glucosamine 1-phosphate. alpha-D-Glucosamine 1-phosphate <=> D-Glucosamine 6-phosphate (R02060, EC 5.4.2.10). Catalysed by phosphoglucosamine mutase: glmM (YIM_43990).
3. alpha-D-Glucosamine 1-phosphate => N-Acetyl-alpha-D-glucosamine 1-phosphate. Acetyl-CoA + alpha-D-Glucosamine 1-phosphate <=> CoA + N-Acetyl-alpha-D-glucosamine 1-phosphate (R05332, EC 2.3.1.157). Catalysed by bifunctional UDP-N-acetylglucosamine pyrophosphorylase / glucosamine-1-phosphate N-acetyltransferase: glmU (YIM_04730).
4. N-Acetyl-alpha-D-glucosamine 1-phosphate => UDP-N-acetyl-alpha-D-glucosamine. UTP + N-Acetyl-alpha-D-glucosamine 1-phosphate <=> Diphosphate + UDP-N-acetyl-alpha-D-glucosamine (R00416, EC 2.7.7.23). Catalysed by bifunctional UDP-N-acetylglucosamine pyrophosphorylase / glucosamine-1-phosphate N-acetyltransferase: glmU.
5. UDP-N-acetyl-alpha-D-glucosamine => UDP-N-acetyl-3-(1-carboxyvinyl)-D-glucosamine. Phosphoenolpyruvate + UDP-N-acetyl-alpha-D-glucosamine <=> UDP-N-acetyl-3-(1-carboxyvinyl)-D-glucosamine + Orthophosphate (R00660, EC 2.5.1.7). Catalysed by UDP-N-acetylglucosamine 1-carboxyvinyltransferase: murA (YIM_06425).
6. UDP-N-acetyl-3-(1-carboxyvinyl)-D-glucosamine => UDP-N-acetylmuramate. UDP-N-acetylmuramate + NAD+ <=> UDP-N-acetyl-3-(1-carboxyvinyl)-D-glucosamine + NADH + H+ (R03191, EC 1.3.1.98). Catalysed by UDP-N-acetylmuramate dehydrogenase: murB (YIM_45480). Alternatively: UDP-N-acetylmuramate + NADP+ <=> UDP-N-acetyl-3-(1-carboxyvinyl)-D-glucosamine + NADPH + H+ (R03192, EC 1.3.1.98). Catalysed by UDP-N-acetylmuramate dehydrogenase: murB.

[GDP-D-Rha4N biosynthesis, Fru-6P => GDP-D-Rha4N (module M01006, complete in this genome)]
1. D-Fructose 6-phosphate <=> D-Mannose 6-phosphate. D-Mannose 6-phosphate <=> D-Fructose 6-phosphate (R00772, EC 5.3.1.8). Catalysed by mannose-6-phosphate isomerase: manA1 (YIM_05485), yvyI (YIM_09100).
2. D-Mannose 6-phosphate <=> D-Mannose 1-phosphate (R01818, EC 5.4.2.8). Catalysed by phosphomannomutase: algC (YIM_05470), YIM_43100.
3. D-Mannose 1-phosphate => GDP-mannose. GTP + D-Mannose 1-phosphate <=> Diphosphate + GDP-mannose (R00885, EC 2.7.7.13). Catalysed by mannose-1-phosphate guanylyltransferase: hddC (YIM_42590).
4. GDP-mannose => GDP-4-dehydro-6-deoxy-D-mannose. GDP-mannose <=> GDP-4-dehydro-6-deoxy-D-mannose + H2O (R00888, EC 4.2.1.47). Catalysed by GDPmannose 4,6-dehydratase: gmd (YIM_39605).
5. GDP-4-dehydro-6-deoxy-D-mannose => GDP-4-amino-4,6-dideoxy-alpha-D-mannose. GDP-4-amino-4,6-dideoxy-alpha-D-mannose + 2-Oxoglutarate <=> GDP-4-dehydro-6-deoxy-D-mannose + L-Glutamate (R10460, EC 2.6.1.102). Catalysed by perosamine synthetase: arnB2 (YIM_01105), arnB4 (YIM_21480), epsN (YIM_39545).

[dTDP-L-Rha biosynthesis, Glc-1P => dTDP-L-Rha (module M00793, complete in this genome)]
1. D-Glucose 1-phosphate => dTDP-glucose. dTTP + D-Glucose 1-phosphate <=> Diphosphate + dTDP-glucose (R02328, EC 2.7.7.24). Catalysed by glucose-1-phosphate thymidylyltransferase: rmlA1 (YIM_11655), rmlA2 (YIM_22730), rmlA3 (YIM_44825).
2. dTDP-glucose => dTDP-4-oxo-6-deoxy-D-glucose. dTDP-glucose <=> dTDP-4-oxo-6-deoxy-D-glucose + H2O (R06513, EC 4.2.1.46). Catalysed by dTDP-glucose 4,6-dehydratase: rfbB (YIM_33480), strE (YIM_42635).
3. dTDP-4-oxo-6-deoxy-D-glucose <=> dTDP-4-dehydro-beta-L-rhamnose (R06514, EC 5.1.3.13). Catalysed by dTDP-4-dehydrorhamnose 3,5-epimerase: rmlC2 (YIM_21550).
4. dTDP-4-dehydro-beta-L-rhamnose => dTDP-L-rhamnose. dTDP-L-rhamnose + NADP+ <=> dTDP-4-dehydro-beta-L-rhamnose + NADPH + H+ (R02777, EC 1.1.1.133). Catalysed by dTDP-4-dehydrorhamnose reductase: strL (YIM_42630).

[UDP-Gal biosynthesis, Gal => UDP-Gal (module M00554, complete in this genome)]
1. alpha-D-Galactose => alpha-D-Galactose 1-phosphate. ATP + alpha-D-Galactose <=> ADP + alpha-D-Galactose 1-phosphate (R01092, EC 2.7.1.6). Catalysed by galactokinase: galK (YIM_13770).
2. alpha-D-Galactose 1-phosphate => UDP-alpha-D-galactose. UDP-glucose + alpha-D-Galactose 1-phosphate <=> D-Glucose 1-phosphate + UDP-alpha-D-galactose (R00955, EC 2.7.7.12). Catalysed by UDPglucose--hexose-1-phosphate uridylyltransferase: galT (YIM_04360).

[UDP-Galf biosynthesis, UDP-Glc => UDP-Galf (module M01004, complete in this genome)]
1. UDP-glucose <=> UDP-alpha-D-galactose (R00291, EC 5.1.3.2). Catalysed by UDP-glucose 4-epimerase: YIM_01065, galE1 (YIM_13765), YIM_44855, YIM_45375.
2. UDP-alpha-D-galactose <=> UDP-alpha-D-galactofuranose (R00505, EC 5.4.99.9). Catalysed by UDP-galactopyranose mutase: glf (YIM_01185).

[ADP-LDmanHep biosynthesis, sedoheptulose-7P => ADP-LDmanHep (module M00064, partly present)]
1. Sedoheptulose 7-phosphate <=> D-glycero-beta-D-manno-Heptose 7-phosphate (R05645, EC 5.3.1.28). Catalysed by D-sedoheptulose 7-phosphate isomerase: gmhA1 (YIM_33435).
2. D-glycero-beta-D-manno-Heptose 7-phosphate => D-glycero-beta-D-manno-Heptose 1,7-bisphosphate. ATP + D-glycero-beta-D-manno-Heptose 7-phosphate <=> ADP + D-glycero-beta-D-manno-Heptose 1,7-bisphosphate (R05646, EC 2.7.1.167). Catalysed by D-beta-D-heptose 7-phosphate kinase / D-beta-D-heptose 1-phosphate adenosyltransferase: hldE (YIM_33430).
3. D-glycero-beta-D-manno-Heptose 1,7-bisphosphate => D-glycero-beta-D-manno-Heptose 1-phosphate. Reaction R05647. No gene is listed for this step.
4. D-glycero-beta-D-manno-Heptose 1-phosphate => ADP-D-glycero-beta-D-manno-heptose. ATP + D-glycero-beta-D-manno-Heptose 1-phosphate <=> Diphosphate + ADP-D-glycero-beta-D-manno-heptose (R05644, EC 2.7.7.70). Catalysed by D-beta-D-heptose 7-phosphate kinase / D-beta-D-heptose 1-phosphate adenosyltransferase: hldE.
5. ADP-D-glycero-beta-D-manno-heptose => ADP-L-glycero-beta-D-manno-heptose. Reaction R05176. No gene is listed for this step.

[UDP-Glc biosynthesis, Glc => UDP-Glc (module M00549, partly present)]
1. alpha-D-Glucose => alpha-D-Glucose 6-phosphate. ATP + alpha-D-Glucose <=> ADP + alpha-D-Glucose 6-phosphate (R01786, EC 2.7.1.2). Catalysed by glucokinase: glkA1 (YIM_03080), glkA2 (YIM_14120). Alternatively: Polyphosphate + alpha-D-Glucose <=> Polyphosphate + alpha-D-Glucose 6-phosphate (R02189, EC 2.7.1.63). Catalysed by polyphosphate glucokinase: ppgK (YIM_31245).
2. alpha-D-Glucose 6-phosphate => D-Glucose 1-phosphate. Reaction R00959. No gene is listed for this step.
3. D-Glucose 1-phosphate => UDP-glucose. UTP + D-Glucose 1-phosphate <=> Diphosphate + UDP-glucose (R00289, EC 2.7.7.9). Catalysed by UTP--glucose-1-phosphate uridylyltransferase: gtaB (YIM_04445).

[dTDP-L-megosamine biosynthesis (module M00800, partly present)]
1. dTDP-4-oxo-6-deoxy-D-glucose => dTDP-3,4-dioxo-2,6-dideoxy-D-glucose. dTDP-4-oxo-6-deoxy-D-glucose <=> dTDP-3,4-dioxo-2,6-dideoxy-D-glucose + H2O (R05518, EC 4.2.1.159). Catalysed by dTDP-4-dehydro-6-deoxy-alpha-D-glucopyranose 2,3-dehydratase: YIM_08355, YIM_11645, YIM_22855.
2. dTDP-3,4-dioxo-2,6-dideoxy-D-glucose => dTDP-3-amino-2,3,6-trideoxy-4-keto-D-glucose. dTDP-3,4-dioxo-2,6-dideoxy-D-glucose + L-Glutamate <=> dTDP-3-amino-2,3,6-trideoxy-4-keto-D-glucose + 2-Oxoglutarate (R06631, EC 2.6.1.-). Catalysed by dTDP-3-amino-2,3,6-trideoxy-4-keto-D-glucose/dTDP-3-amino-3,4,6-trideoxy-alpha-D-glucose/dTDP-2,6-dideoxy-D-kanosamine transaminase: fdtB1 (YIM_11615), fdtB2 (YIM_22860).
3. dTDP-3-amino-2,3,6-trideoxy-4-keto-D-glucose => dTDP-3-N,N-dimethylamino-2,3,6-trideoxy-4-keto-D-glucose. Reaction R11045. No gene is listed for this step.
4. dTDP-3-N,N-dimethylamino-2,3,6-trideoxy-4-keto-D-glucose <=> dTDP-3-N,N-dimethylamino-4-oxo-2,3,6-trideoxy-L-allose (R11046, EC 5.1.3.-). Catalysed by 5-epimerase: novW (YIM_05675), rmlC1 (YIM_08365).
5. dTDP-3-N,N-dimethylamino-4-oxo-2,3,6-trideoxy-L-allose => dTDP-L-megosamine. Reaction R11047. No gene is listed for this step.

[Further reactions]
dTDP-3-methyl-4-oxo-2,6-dideoxy-D-glucose <=> dTDP-3-methyl-4-oxo-2,6-dideoxy-L-allose (R08934, EC 5.1.3.-). Catalysed by NDP-hexose 5-epimerase: chmJ (YIM_22850); 5-epimerase: novW, rmlC1.
dTDP-4-oxo-2,6-dideoxy-D-allose <=> dTDP-4-oxo-2,6-dideoxy-L-mannose (R06433, EC 5.1.3.-). Catalysed by 5-epimerase: novW, rmlC1.
dTDP-3,4-dioxo-2,6-dideoxy-D-glucose => dTDP-4-oxo-2,6-dideoxy-D-glucose. dTDP-3,4-dioxo-2,6-dideoxy-D-glucose + NADPH + H+ <=> dTDP-4-oxo-2,6-dideoxy-D-glucose + NADP+ (R05526, EC 1.1.1.384). Catalysed by dTDP-3,4-didehydro-2,6-dideoxy-alpha-D-glucose 3-reductase: afr1 (YIM_08350), afr3 (YIM_11650), gfo2 (YIM_22845).
D-Glucose 1-phosphate => CDP-glucose. CTP + D-Glucose 1-phosphate <=> Diphosphate + CDP-glucose (R00956, EC 2.7.7.33). Catalysed by glucose-1-phosphate cytidylyltransferase: rfbF (YIM_21585).
CDP-4-dehydro-6-deoxy-D-glucose => CDP-4-dehydro-3,6-dideoxy-D-glucose. CDP-4-dehydro-3,6-dideoxy-D-glucose + NAD+ + H2O <=> CDP-4-dehydro-6-deoxy-D-glucose + NADH + H+ (R03391, EC 1.17.1.1). Catalysed by CDP-4-dehydro-6-deoxyglucose reductase, E1: arnB5 (YIM_36685).
CDP-4-dehydro-6-deoxy-D-glucose => CDP-4-dehydro-3,6-dideoxy-D-glucose. CDP-4-dehydro-3,6-dideoxy-D-glucose + NADP+ + H2O <=> CDP-4-dehydro-6-deoxy-D-glucose + NADPH + H+ (R03392, EC 1.17.1.1). Catalysed by CDP-4-dehydro-6-deoxyglucose reductase, E1: arnB5.
UDP-2-acetamido-3-amino-2,3-dideoxy-alpha-D-glucuronate => UDP-2,3-diacetamido-2,3-dideoxy-alpha-D-glucuronate. Acetyl-CoA + UDP-2-acetamido-3-amino-2,3-dideoxy-alpha-D-glucuronate <=> CoA + UDP-2,3-diacetamido-2,3-dideoxy-alpha-D-glucuronate (R10100, EC 2.3.1.201). Catalysed by UDP-2-acetamido-3-amino-2,3-dideoxy-glucuronate N-acetyltransferase: fdtC (YIM_44895).
dTDP-3-oxo-4,6-dideoxy-D-glucose => dTDP-3-amino-3,4,6-trideoxy-D-glucose. dTDP-3-oxo-4,6-dideoxy-D-glucose + L-Glutamate <=> dTDP-3-amino-3,4,6-trideoxy-D-glucose + 2-Oxoglutarate (R06426, EC 2.6.1.106). Catalysed by dTDP-3-amino-2,3,6-trideoxy-4-keto-D-glucose/dTDP-3-amino-3,4,6-trideoxy-alpha-D-glucose/dTDP-2,6-dideoxy-D-kanosamine transaminase: fdtB1, fdtB2.
dTDP-3-oxo-2,6-dideoxy-D-glucose <=> dTDP-2,6-dideoxy-D-kanosamine (R08928). Catalysed by dTDP-3-amino-2,3,6-trideoxy-4-keto-D-glucose/dTDP-3-amino-3,4,6-trideoxy-alpha-D-glucose/dTDP-2,6-dideoxy-D-kanosamine transaminase: fdtB1, fdtB2.
Sedoheptulose 7-phosphate <=> D-glycero-alpha-D-manno-Heptose 7-phosphate (R09769, EC 5.3.1.28). Catalysed by D-sedoheptulose 7-phosphate isomerase: gmhA1.
1,6-Anhydro-N-acetyl-beta-muramate => N-Acetylmuramic acid 6-phosphate. ATP + 1,6-Anhydro-N-acetyl-beta-muramate + H2O <=> ADP + N-Acetylmuramic acid 6-phosphate (R12755, EC 2.7.1.170). Catalysed by anhydro-N-acetylmuramic acid kinase: anmK (YIM_11150).
UDP-glucose => UDP-glucuronate. UDP-glucose + H2O + 2 NAD+ <=> UDP-glucuronate + 2 NADH + 2 H+ (R00286, EC 1.1.1.22). Catalysed by UDPglucose 6-dehydrogenase: tuaD1 (YIM_00490), tuaD2 (YIM_33415).
dTDP-3-amino-2,3,6-trideoxy-4-keto-D-glucose => dTDP-3-amino-2,3,6-trideoxy-C-methyl-D-erythro-hexopyranos-4-ulose. dTDP-3-amino-2,3,6-trideoxy-4-keto-D-glucose + S-Adenosyl-L-methionine <=> dTDP-3-amino-2,3,6-trideoxy-C-methyl-D-erythro-hexopyranos-4-ulose + S-Adenosyl-L-homocysteine (R06627). Catalysed by methylation protein EvaC: ubiG1 (YIM_22810).
dTDP-3-amino-2,3,6-trideoxy-C-methyl-D-erythro-hexopyranos-4-ulose <=> dTDP-L-4-oxovancosamine (R06628, EC 5.1.3.-). Catalysed by 5-epimerase: novW, rmlC1.
dTDP-3-amino-2,3,6-trideoxy-4-keto-D-glucose <=> dTDP-3-amino-4-oxo-2,3,6-trideoxy-L-allose (R11138). Catalysed by 5-epimerase: novW, rmlC1.
GDP-mannose => GDP-D-mannuronate. GDP-mannose + H2O + 2 NAD+ <=> GDP-D-mannuronate + 2 NADH + 2 H+ (R00880, EC 1.1.1.132). Catalysed by GDP-mannose 6-dehydrogenase: algD (YIM_21485).
dTDP-6-deoxy-beta-L-talose <=> dTDP-L-rhamnose (R10279, EC 5.1.3.25). Catalysed by dTDP-L-rhamnose 4-epimerase: wbiB1 (YIM_04410).
alpha-D-Glucose 6-phosphate <=> D-Fructose 6-phosphate (R13199, EC 5.3.1.9). Catalysed by glucose-6-phosphate isomerase: pgi (YIM_18070).
UDP-L-arabinose <=> UDP-L-arabinofuranose (R09009, EC 5.4.99.9). Catalysed by UDP-galactopyranose mutase: glf.
D-Fructose => D-Fructose 6-phosphate. ATP + D-Fructose <=> ADP + D-Fructose 6-phosphate (R00760, EC 2.7.1.4). Catalysed by fructokinase: kdgK1 (YIM_03925).

[Modules complete in this genome]
UDP-Gal biosynthesis, Gal => UDP-Gal (M00554)
dTDP-L-Rha biosynthesis, Glc-1P => dTDP-L-Rha (M00793)
UDP-GlcNAc biosynthesis, prokaryotes, Fru-6P => UDP-GlcNAc (M00909)
UDP-MurNAc biosynthesis, Fru-6P => UDP-MurNAc (M00995)
GDP-D-Rha4N biosynthesis, Fru-6P => GDP-D-Rha4N (M01006)
UDP-Galf biosynthesis, UDP-Glc => UDP-Galf (M01004)
GDP-Man biosynthesis, Fru-6P => GDP-Man (M01000)
